hypotaurine degradation in an organism or community that the file does not name
Subsystem of azospira_genomic (mishakula-group/community_sampling), a genome-scale metabolic model of an organism or community that the file does not name. It holds 22 reactions and 4 genes.
The model file names no subsystems; reactions are grouped by the subsystem or pathway that their identifiers have in BiGG, VMH, KEGG or MetaCyc, so a group may be only a fragment of its pathway.

1. 2,5-dioxopentanoate:NADP+ 5-oxidoreductase (oryzae_rxn00196_oryzae_c0_oryzae_c), EC 1.2.1.3, 1.1.1.70
   H2O0 [oryzae_c] + NADP0 [oryzae_c] + 2,5-Dioxopentanoate0 [oryzae_c] + 0.01 oryzae_rxn00196_oryzae_c0_oryzae_c upper bound [fraction_reaction] <=> 2 H+0 [oryzae_c] + 2-Oxoglutarate0 [oryzae_c] + NADPH0 [oryzae_c] + 0.01 oryzae_rxn00196_oryzae_c0_oryzae_c lower bound [fraction_reaction]
   Genes: oryzae_NC_016616_1_104461_103052 or oryzae_NC_016616_1_1524762_1526264 or oryzae_NC_016616_1_445448_444015
   KEGG R00264; MetaNetX MNXR106443

2. 3-aminopropanal:NAD+ oxidoreductase (oryzae_ALDD22x_oryzae_c), EC 1.2.1.3, 1.1.1.70
   2 H+0 [oryzae_c] + NADH0 [oryzae_c] + beta-Alanine0 [oryzae_c] + 0.01 oryzae_ALDD22x_oryzae_c upper bound [fraction_reaction] <=> H2O0 [oryzae_c] + NAD0 [oryzae_c] + 3-Aminopropanal0 [oryzae_c] + 0.01 oryzae_ALDD22x_oryzae_c lower bound [fraction_reaction]
   Genes: oryzae_NC_016616_1_104461_103052 or oryzae_NC_016616_1_1524762_1526264 or oryzae_NC_016616_1_445448_444015
   KEGG R00904; MetaNetX MNXR95748

3. Acetaldehyde:NAD+ oxidoreductase (oryzae_ALDD2x_oryzae_c), EC 1.2.1.3, 1.1.1.70
   H2O0 [oryzae_c] + NAD0 [oryzae_c] + Acetaldehyde0 [oryzae_c] + 0.01 oryzae_ALDD2x_oryzae_c upper bound [fraction_reaction] => 2 H+0 [oryzae_c] + NADH0 [oryzae_c] + Acetate0 [oryzae_c]
   Genes: oryzae_NC_016616_1_104461_103052 or oryzae_NC_016616_1_1524762_1526264 or oryzae_NC_016616_1_445448_444015
   KEGG R00710; MetaNetX MNXR95749

4. Indole-3-acetaldehyde:NAD+ oxidoreductase (oryzae_ALDD20x_oryzae_c), EC 1.2.1.3, 1.1.1.70
   H2O0 [oryzae_c] + NAD0 [oryzae_c] + Indoleacetaldehyde0 [oryzae_c] + 0.01 oryzae_ALDD20x_oryzae_c upper bound [fraction_reaction] <=> 2 H+0 [oryzae_c] + NADH0 [oryzae_c] + Indoleacetate0 [oryzae_c] + 0.01 oryzae_ALDD20x_oryzae_c lower bound [fraction_reaction]
   Genes: oryzae_NC_016616_1_104461_103052 or oryzae_NC_016616_1_1524762_1526264 or oryzae_NC_016616_1_445448_444015
   KEGG R02678; MetaNetX MNXR95744

5. 2-Propyn-1-al:NAD+ oxidoreductase (oryzae_rxn02106_oryzae_c0_oryzae_c), EC 1.2.1.3, 1.1.1.70
   H2O0 [oryzae_c] + NAD0 [oryzae_c] + 2-Propyn-1-al0 [oryzae_c] + 0.01 oryzae_rxn02106_oryzae_c0_oryzae_c upper bound [fraction_reaction] <=> 2 H+0 [oryzae_c] + NADH0 [oryzae_c] + Propynoate0 [oryzae_c] + 0.01 oryzae_rxn02106_oryzae_c0_oryzae_c lower bound [fraction_reaction]
   Genes: oryzae_NC_016616_1_104461_103052 or oryzae_NC_016616_1_1524762_1526264 or oryzae_NC_016616_1_445448_444015
   KEGG R02940; MetaNetX MNXR107839

6. 4-Trimethylammoniobutanal:NAD+ 1-oxidoreductase (oryzae_rxn02350_oryzae_c0_oryzae_c), EC 1.2.1.47
   H2O0 [oryzae_c] + NAD0 [oryzae_c] + 4-Trimethylammoniobutanal0 [oryzae_c] + 0.01 oryzae_rxn02350_oryzae_c0_oryzae_c upper bound [fraction_reaction] <=> 2 H+0 [oryzae_c] + NADH0 [oryzae_c] + gamma-butyrobetaine0 [oryzae_c] + 0.01 oryzae_rxn02350_oryzae_c0_oryzae_c lower bound [fraction_reaction]
   Genes: oryzae_NC_016616_1_104461_103052 or oryzae_NC_016616_1_1524762_1526264 or oryzae_NC_016616_1_445478_444012
   KEGG R03283; MetaNetX MNXR108074

7. 3,4-Dihydroxyphenylacetaldehyde:NAD+ oxidoreductase (oryzae__34DHALDD_oryzae_c), EC 1.2.1.29
   H2O0 [oryzae_c] + NAD0 [oryzae_c] + Protocatechuatealdehyde0 [oryzae_c] + 0.01 oryzae__34DHALDD_oryzae_c upper bound [fraction_reaction] <=> 2 H+0 [oryzae_c] + NADH0 [oryzae_c] + Homoprotocatechuate0 [oryzae_c] + 0.01 oryzae__34DHALDD_oryzae_c lower bound [fraction_reaction]
   Genes: oryzae_NC_016616_1_104461_103052 or oryzae_NC_016616_1_1524762_1526264 or oryzae_NC_016616_1_445448_444015
   KEGG R03300; MetaNetX MNXR94831

8. (S)-Methylmalonate semialdehyde:NAD+ oxidoreductase (oryzae_rxn02729_oryzae_c0_oryzae_c), EC 1.2.1.3, 1.1.1.70
   H2O0 [oryzae_c] + NAD0 [oryzae_c] + 3-Oxo-2-methylpropanoate0 [oryzae_c] + 0.01 oryzae_rxn02729_oryzae_c0_oryzae_c upper bound [fraction_reaction] <=> 2 H+0 [oryzae_c] + NADH0 [oryzae_c] + Methylmalonate0 [oryzae_c] + 0.01 oryzae_rxn02729_oryzae_c0_oryzae_c lower bound [fraction_reaction]
   Genes: oryzae_NC_016616_1_104461_103052 or oryzae_NC_016616_1_1524762_1526264 or oryzae_NC_016616_1_445448_444015

9. Imidazole acetaldehyde:NAD+ oxidoreductase (oryzae_ALDD20x_1_oryzae_c), EC 1.2.1.3, 1.1.1.70
   H2O0 [oryzae_c] + NAD0 [oryzae_c] + Imidazole acetaldehyde0 [oryzae_c] + 0.01 oryzae_ALDD20x_1_oryzae_c upper bound [fraction_reaction] <=> 2 H+0 [oryzae_c] + NADH0 [oryzae_c] + 4-Imidazoleacetate0 [oryzae_c] + 0.01 oryzae_ALDD20x_1_oryzae_c lower bound [fraction_reaction]
   Genes: oryzae_NC_016616_1_104461_103052 or oryzae_NC_016616_1_1524762_1526264 or oryzae_NC_016616_1_445448_444015
   KEGG R04065; MetaNetX MNXR95745

10. 3alpha,7alpha-Dihydroxy-5beta-cholestan-26-al:NAD+ oxidoreductase (oryzae_rxn03106_oryzae_c0_oryzae_c), EC 1.2.1.3, 1.1.1.70
   H2O0 [oryzae_c] + NAD0 [oryzae_c] + 3alpha,7alpha-Dihydroxy-5betaholestan-26-al0 [oryzae_c] + 0.01 oryzae_rxn03106_oryzae_c0_oryzae_c upper bound [fraction_reaction] <=> 2 H+0 [oryzae_c] + NADH0 [oryzae_c] + 3alpha,7alpha-Dihydroxy-5betaholestanate0 [oryzae_c] + 0.01 oryzae_rxn03106_oryzae_c0_oryzae_c lower bound [fraction_reaction]
   Genes: oryzae_NC_016616_1_104461_103052 or oryzae_NC_016616_1_1524762_1526264 or oryzae_NC_016616_1_445448_444015
   KEGG R04506; MetaNetX MNXR108934

11. 3,4-Dihydroxymandelaldehyde:NAD+ oxidoreductase (oryzae_rxn03335_oryzae_c0_oryzae_c), EC 1.2.1.3, 1.1.1.70
   H2O0 [oryzae_c] + NAD0 [oryzae_c] + 3,4-Dihydroxymandelaldehyde0 [oryzae_c] + 0.01 oryzae_rxn03335_oryzae_c0_oryzae_c upper bound [fraction_reaction] <=> 2 H+0 [oryzae_c] + NADH0 [oryzae_c] + Dihydroxymandelic acid0 [oryzae_c] + 0.01 oryzae_rxn03335_oryzae_c0_oryzae_c lower bound [fraction_reaction]
   Genes: oryzae_NC_016616_1_104461_103052 or oryzae_NC_016616_1_1524762_1526264 or oryzae_NC_016616_1_445448_444015
   KEGG R04882; MetaNetX MNXR109188

12. 3-Methoxy-4-hydroxyphenylglycolaldehyde:NAD+ oxidoreductase (oryzae_rxn03343_oryzae_c0_oryzae_c), EC 1.2.1.3, 1.1.1.70
   H2O0 [oryzae_c] + NAD0 [oryzae_c] + 3-Methoxy-4-hydroxyphenylglycolaldehyde0 [oryzae_c] + 0.01 oryzae_rxn03343_oryzae_c0_oryzae_c upper bound [fraction_reaction] <=> 2 H+0 [oryzae_c] + NADH0 [oryzae_c] + Vanillylmandelic acid0 [oryzae_c] + 0.01 oryzae_rxn03343_oryzae_c0_oryzae_c lower bound [fraction_reaction]
   Genes: oryzae_NC_016616_1_104461_103052 or oryzae_NC_016616_1_1524762_1526264 or oryzae_NC_016616_1_445448_444015
   KEGG R04891; MetaNetX MNXR109196

13. 5-Hydroxyindoleacetaldehyde:NAD+ oxidoreductase (oryzae_rxn03354_oryzae_c0_oryzae_c), EC 1.2.1.3, 1.1.1.70
   H2O0 [oryzae_c] + NAD0 [oryzae_c] + 5-Hydroxyindoleacetaldehyde0 [oryzae_c] + 0.01 oryzae_rxn03354_oryzae_c0_oryzae_c upper bound [fraction_reaction] <=> 2 H+0 [oryzae_c] + NADH0 [oryzae_c] + 5-Hydroxyindoleacetate0 [oryzae_c] + 0.01 oryzae_rxn03354_oryzae_c0_oryzae_c lower bound [fraction_reaction]
   Genes: oryzae_NC_016616_1_104461_103052 or oryzae_NC_016616_1_1524762_1526264 or oryzae_NC_016616_1_445448_444015
   KEGG R04903; MetaNetX MNXR109205

14. N4-Acetylaminobutanal:NAD+ oxidoreductase (oryzae_NABTNO_oryzae_c), EC 1.2.1.3, 1.1.1.70
   H2O0 [oryzae_c] + NAD0 [oryzae_c] + N4-Acetylaminobutanal0 [oryzae_c] + 0.01 oryzae_NABTNO_oryzae_c upper bound [fraction_reaction] <=> 2 H+0 [oryzae_c] + NADH0 [oryzae_c] + 4-Acetamidobutanoate0 [oryzae_c] + 0.01 oryzae_NABTNO_oryzae_c lower bound [fraction_reaction]
   Genes: oryzae_NC_016616_1_104461_103052 or oryzae_NC_016616_1_1524762_1526264 or oryzae_NC_016616_1_445448_444015
   KEGG R05050; MetaNetX MNXR101805

15. Chloroacetaldehyde:NAD+ oxidoreductase (oryzae_rxn03598_oryzae_c0_oryzae_c), EC 1.2.1.3, 1.1.1.70
   H2O0 [oryzae_c] + NAD0 [oryzae_c] + 2-Chloroethanal0 [oryzae_c] + 0.01 oryzae_rxn03598_oryzae_c0_oryzae_c upper bound [fraction_reaction] <=> 2 H+0 [oryzae_c] + NADH0 [oryzae_c] + Chloroacetic acid0 [oryzae_c] + 0.01 oryzae_rxn03598_oryzae_c0_oryzae_c lower bound [fraction_reaction]
   Genes: oryzae_NC_016616_1_104461_103052 or oryzae_NC_016616_1_1524762_1526264 or oryzae_NC_016616_1_445448_444015
   KEGG R05286; MetaNetX MNXR109457

16. Aldehyde:NAD+ oxidoreductase (oryzae_rxn04234_oryzae_c0_oryzae_c), EC 1.2.1.3, 1.1.1.70
   H2O0 [oryzae_c] + NAD0 [oryzae_c] + Perillaldehyde0 [oryzae_c] + 0.01 oryzae_rxn04234_oryzae_c0_oryzae_c upper bound [fraction_reaction] <=> 2 H+0 [oryzae_c] + NADH0 [oryzae_c] + Perillic acid0 [oryzae_c] + 0.01 oryzae_rxn04234_oryzae_c0_oryzae_c lower bound [fraction_reaction]
   Genes: oryzae_NC_016616_1_104461_103052 or oryzae_NC_016616_1_1524762_1526264 or oryzae_NC_016616_1_445448_444015
   KEGG R06366; MetaNetX MNXR110183

17. 1-octanal dehydrogenase (NAD+) (oryzae_ALDD8_oryzae_c), EC 1.2.1.3, 1.1.1.70
   H2O0 [oryzae_c] + NAD0 [oryzae_c] + octanal0 [oryzae_c] + 0.01 oryzae_ALDD8_oryzae_c upper bound [fraction_reaction] <=> 2 H+0 [oryzae_c] + NADH0 [oryzae_c] + octanoate0 [oryzae_c] + 0.01 oryzae_ALDD8_oryzae_c lower bound [fraction_reaction]
   Genes: oryzae_NC_016616_1_104461_103052 or oryzae_NC_016616_1_1524762_1526264 or oryzae_NC_016616_1_445448_444015
   MetaNetX MNXR95760

18. fatty aldehyde dehydrogenase (oryzae_rxn19124_oryzae_c0_oryzae_c), EC 1.2.1.3, 1.1.1.70
   H2O0 [oryzae_c] + NAD0 [oryzae_c] + octanal0 [oryzae_c] + 0.01 oryzae_rxn19124_oryzae_c0_oryzae_c upper bound [fraction_reaction] <=> 2 H+0 [oryzae_c] + NADH0 [oryzae_c] + octanoate0 [oryzae_c] + 0.01 oryzae_rxn19124_oryzae_c0_oryzae_c lower bound [fraction_reaction]
   Genes: oryzae_NC_016616_1_104461_103052 or oryzae_NC_016616_1_1524762_1526264 or oryzae_NC_016616_1_445448_444015

19. 3-Butyn-1-al:NAD+ oxidoreductase (oryzae_rxn33160_oryzae_c0_oryzae_c), EC 1.2.1.3, 1.1.1.70
   H2O0 [oryzae_c] + NAD0 [oryzae_c] + 3-Butyn-1-al0 [oryzae_c] + 0.01 oryzae_rxn33160_oryzae_c0_oryzae_c upper bound [fraction_reaction] <=> 2 H+0 [oryzae_c] + NADH0 [oryzae_c] + 3-Butynoate0 [oryzae_c] + 0.01 oryzae_rxn33160_oryzae_c0_oryzae_c lower bound [fraction_reaction]
   Genes: oryzae_NC_016616_1_104461_103052 or oryzae_NC_016616_1_1524762_1526264 or oryzae_NC_016616_1_445448_444015

20. D-Glyceraldehyde:NAD+ oxidoreductase (oryzae_GLYALDDr_oryzae_c), EC 1.2.1.3, 1.1.1.70
   H2O0 [oryzae_c] + NAD0 [oryzae_c] + D-Glyceraldehyde0 [oryzae_c] + 0.01 oryzae_GLYALDDr_oryzae_c upper bound [fraction_reaction] => 2 H+0 [oryzae_c] + NADH0 [oryzae_c] + Glycerate0 [oryzae_c]
   Genes: oryzae_NC_016616_1_104461_103052 or oryzae_NC_016616_1_1524762_1526264 or oryzae_NC_016616_1_445448_444015
   KEGG R01752; MetaNetX MNXR100310

21. 4-Aminobutyraldehyde:NAD+ oxidoreductase (oryzae__4ABUTD_oryzae_c), EC 1.2.1.3, 1.1.1.70
   H2O0 [oryzae_c] + NADP0 [oryzae_c] + 4-Aminobutanal0 [oryzae_c] + 0.01 oryzae__4ABUTD_oryzae_c upper bound [fraction_reaction] => 2 H+0 [oryzae_c] + NADPH0 [oryzae_c] + GABA0 [oryzae_c]
   Genes: oryzae_NC_016616_1_104461_103052 or oryzae_NC_016616_1_1524762_1526264 or oryzae_NC_016616_1_445448_444015
   KEGG R01986; MetaNetX MNXR94991

22. 4-aminobutanal:NAD+ 1-oxidoreductase (oryzae_ABUTD_oryzae_c), EC 1.2.1.3, 1.1.1.70
   H2O0 [oryzae_c] + NAD0 [oryzae_c] + 4-Aminobutanal0 [oryzae_c] + 0.01 oryzae_ABUTD_oryzae_c upper bound [fraction_reaction] => 2 H+0 [oryzae_c] + NADH0 [oryzae_c] + GABA0 [oryzae_c]
   Genes: oryzae_NC_016616_1_104461_103052 or oryzae_NC_016616_1_1524762_1526264 or oryzae_NC_016616_1_445448_444015
   KEGG R02549; MetaNetX MNXR95191